Reactions with no subsystem in an organism or community that the file does not name (part 452 of 494)
Subsystem of ME_matrix_GlcAer_WT (opencobra/cobratoolbox), a genome-scale metabolic model of an organism or community that the file does not name. It holds 61636 reactions.

- RF1_mono + RF3_mono.GDP + Rrf_mono + rib_70_elo2_b2890_1_cplx <-> tl_term_b2890_1_rib_cplx. tl_term_b2890_1_rib1, no gene assigned.
- GTP C10H12N5O14P3 + 2 H2O + tl_term_b2890_1_rib_cplx -> EF-G.GDP + EF-Tu.GDP + RF1_mono_inact + RF3_mono.GDP_inact + Rrf_mono_inact + b2890 [aa] + b2890_mRNA_2 + GDP C10H12N5O11P2 + 3 H+ + lys1_tRNA + 3 Phosphate + rib_70. tl_term_b2890_1_rib2, no gene assigned.
- RF2_mono + RF3_mono.GDP + Rrf_mono + rib_70_elo2_b2890_1_cplx <-> tl_term_b2890_1_rib_cplx2. tl_term_b2890_1_rib_RF2_1, no gene assigned.
- GTP C10H12N5O14P3 + 2 H2O + tl_term_b2890_1_rib_cplx2 -> EF-G.GDP + EF-Tu.GDP + RF2_mono_inact + RF3_mono.GDP_inact + Rrf_mono_inact + b2890 [aa] + b2890_mRNA_2 + GDP C10H12N5O11P2 + 3 H+ + lys1_tRNA + 3 Phosphate + rib_70. tl_term_b2890_1_rib_RF2_2, no gene assigned.
- 29 RF1_mono + 29 RF3_mono.GDP + 29 Rrf_mono + rib_70_elo2_b2890_29_cplx <-> tl_term_b2890_29_rib_cplx. tl_term_b2890_29_rib1, no gene assigned.
- 29 GTP C10H12N5O14P3 + 58 H2O + tl_term_b2890_29_rib_cplx -> 29 EF-G.GDP + 29 EF-Tu.GDP + 29 RF1_mono_inact + 29 RF3_mono.GDP_inact + 29 Rrf_mono_inact + 29 b2890 [aa] + b2890_mRNA_2 + 29 GDP C10H12N5O11P2 + 87 H+ + 29 lys1_tRNA + 87 Phosphate + 29 rib_70. tl_term_b2890_29_rib2, no gene assigned.
- 29 RF2_mono + 29 RF3_mono.GDP + 29 Rrf_mono + rib_70_elo2_b2890_29_cplx <-> tl_term_b2890_29_rib_cplx2. tl_term_b2890_29_rib_RF2_1, no gene assigned.
- 29 GTP C10H12N5O14P3 + 58 H2O + tl_term_b2890_29_rib_cplx2 -> 29 EF-G.GDP + 29 EF-Tu.GDP + 29 RF2_mono_inact + 29 RF3_mono.GDP_inact + 29 Rrf_mono_inact + 29 b2890 [aa] + b2890_mRNA_2 + 29 GDP C10H12N5O11P2 + 87 H+ + 29 lys1_tRNA + 87 Phosphate + 29 rib_70. tl_term_b2890_29_rib_RF2_2, no gene assigned.
- 10 RF1_mono + 10 RF3_mono.GDP + 10 Rrf_mono + rib_70_elo2_b2891_10_cplx <-> tl_term_b2891_10_rib_cplx. tl_term_b2891_10_rib1, no gene assigned.
- 10 GTP C10H12N5O14P3 + 20 H2O + tl_term_b2891_10_rib_cplx -> 10 EF-G.GDP + 10 EF-Tu.GDP + 10 RF1_mono_inact + 10 RF3_mono.GDP_inact + 10 Rrf_mono_inact + 10 b2891 [aa] + b2891_mRNA_2 + 10 GDP C10H12N5O11P2 + 30 H+ + 10 leuZ_tRNA + 30 Phosphate + 10 rib_70. tl_term_b2891_10_rib2, no gene assigned.
- b2891_mRNA_2 -> b2891_mRNA_1 + b2891_min_slack + b2891_max_slack. b2891_CONV2, no gene assigned.
- RF1_mono + RF3_mono.GDP + Rrf_mono + rib_70_elo2_b2891_1_cplx <-> tl_term_b2891_1_rib_cplx. tl_term_b2891_1_rib1, no gene assigned.
- GTP C10H12N5O14P3 + 2 H2O + tl_term_b2891_1_rib_cplx -> EF-G.GDP + EF-Tu.GDP + RF1_mono_inact + RF3_mono.GDP_inact + Rrf_mono_inact + b2891 [aa] + b2891_mRNA_2 + GDP C10H12N5O11P2 + 3 H+ + leuZ_tRNA + 3 Phosphate + rib_70. tl_term_b2891_1_rib2, no gene assigned.
- 21 RF1_mono + 21 RF3_mono.GDP + 21 Rrf_mono + rib_70_elo2_b2891_21_cplx <-> tl_term_b2891_21_rib_cplx. tl_term_b2891_21_rib1, no gene assigned.
- 21 GTP C10H12N5O14P3 + 42 H2O + tl_term_b2891_21_rib_cplx -> 21 EF-G.GDP + 21 EF-Tu.GDP + 21 RF1_mono_inact + 21 RF3_mono.GDP_inact + 21 Rrf_mono_inact + 21 b2891 [aa] + b2891_mRNA_2 + 21 GDP C10H12N5O11P2 + 63 H+ + 21 leuZ_tRNA + 63 Phosphate + 21 rib_70. tl_term_b2891_21_rib2, no gene assigned.
- 16 RF2_mono + 16 RF3_mono.GDP + 16 Rrf_mono + rib_70_elo2_b2892_16_cplx <-> tl_term_b2892_16_rib_cplx. tl_term_b2892_16_rib1, no gene assigned.
- 16 GTP C10H12N5O14P3 + 32 H2O + tl_term_b2892_16_rib_cplx -> 16 EF-G.GDP + 16 EF-Tu.GDP + 16 RF2_mono_inact + 16 RF3_mono.GDP_inact + 16 Rrf_mono_inact + 16 b2892 [aa] + b2892_mRNA_2 + 16 GDP C10H12N5O11P2 + 48 H+ + 16 ile1_tRNA + 48 Phosphate + 16 rib_70. tl_term_b2892_16_rib2, no gene assigned.
- b2892_mRNA_2 -> b2892_mRNA_1 + b2892_min_slack + b2892_max_slack. b2892_CONV2, no gene assigned.
- RF2_mono + RF3_mono.GDP + Rrf_mono + rib_70_elo2_b2892_1_cplx <-> tl_term_b2892_1_rib_cplx. tl_term_b2892_1_rib1, no gene assigned.
- GTP C10H12N5O14P3 + 2 H2O + tl_term_b2892_1_rib_cplx -> EF-G.GDP + EF-Tu.GDP + RF2_mono_inact + RF3_mono.GDP_inact + Rrf_mono_inact + b2892 [aa] + b2892_mRNA_2 + GDP C10H12N5O11P2 + 3 H+ + ile1_tRNA + 3 Phosphate + rib_70. tl_term_b2892_1_rib2, no gene assigned.
- 33 RF2_mono + 33 RF3_mono.GDP + 33 Rrf_mono + rib_70_elo2_b2892_33_cplx <-> tl_term_b2892_33_rib_cplx. tl_term_b2892_33_rib1, no gene assigned.
- 33 GTP C10H12N5O14P3 + 66 H2O + tl_term_b2892_33_rib_cplx -> 33 EF-G.GDP + 33 EF-Tu.GDP + 33 RF2_mono_inact + 33 RF3_mono.GDP_inact + 33 Rrf_mono_inact + 33 b2892 [aa] + b2892_mRNA_2 + 33 GDP C10H12N5O11P2 + 99 H+ + 33 ile1_tRNA + 99 Phosphate + 33 rib_70. tl_term_b2892_33_rib2, no gene assigned.
- 13 RF1_mono + 13 RF3_mono.GDP + 13 Rrf_mono + rib_70_elo2_b2893_13_cplx <-> tl_term_b2893_13_rib_cplx. tl_term_b2893_13_rib1, no gene assigned.
- 13 GTP C10H12N5O14P3 + 26 H2O + tl_term_b2893_13_rib_cplx -> 13 EF-G.GDP + 13 EF-Tu.GDP + 13 RF1_mono_inact + 13 RF3_mono.GDP_inact + 13 Rrf_mono_inact + 13 b2893 [aa] + b2893_mRNA_2 + 13 GDP C10H12N5O11P2 + 39 H+ + 13 lys1_tRNA + 39 Phosphate + 13 rib_70. tl_term_b2893_13_rib2, no gene assigned.
- b2893_mRNA_2 -> b2893_mRNA_1 + b2893_min_slack + b2893_max_slack. b2893_CONV2, no gene assigned.
- 13 RF2_mono + 13 RF3_mono.GDP + 13 Rrf_mono + rib_70_elo2_b2893_13_cplx <-> tl_term_b2893_13_rib_cplx2. tl_term_b2893_13_rib_RF2_1, no gene assigned.
- 13 GTP C10H12N5O14P3 + 26 H2O + tl_term_b2893_13_rib_cplx2 -> 13 EF-G.GDP + 13 EF-Tu.GDP + 13 RF2_mono_inact + 13 RF3_mono.GDP_inact + 13 Rrf_mono_inact + 13 b2893 [aa] + b2893_mRNA_2 + 13 GDP C10H12N5O11P2 + 39 H+ + 13 lys1_tRNA + 39 Phosphate + 13 rib_70. tl_term_b2893_13_rib_RF2_2, no gene assigned.
- RF1_mono + RF3_mono.GDP + Rrf_mono + rib_70_elo2_b2893_1_cplx <-> tl_term_b2893_1_rib_cplx. tl_term_b2893_1_rib1, no gene assigned.
- GTP C10H12N5O14P3 + 2 H2O + tl_term_b2893_1_rib_cplx -> EF-G.GDP + EF-Tu.GDP + RF1_mono_inact + RF3_mono.GDP_inact + Rrf_mono_inact + b2893 [aa] + b2893_mRNA_2 + GDP C10H12N5O11P2 + 3 H+ + lys1_tRNA + 3 Phosphate + rib_70. tl_term_b2893_1_rib2, no gene assigned.
- RF2_mono + RF3_mono.GDP + Rrf_mono + rib_70_elo2_b2893_1_cplx <-> tl_term_b2893_1_rib_cplx2. tl_term_b2893_1_rib_RF2_1, no gene assigned.
- GTP C10H12N5O14P3 + 2 H2O + tl_term_b2893_1_rib_cplx2 -> EF-G.GDP + EF-Tu.GDP + RF2_mono_inact + RF3_mono.GDP_inact + Rrf_mono_inact + b2893 [aa] + b2893_mRNA_2 + GDP C10H12N5O11P2 + 3 H+ + lys1_tRNA + 3 Phosphate + rib_70. tl_term_b2893_1_rib_RF2_2, no gene assigned.
- 6 RF1_mono + 6 RF3_mono.GDP + 6 Rrf_mono + rib_70_elo2_b2893_6_cplx <-> tl_term_b2893_6_rib_cplx. tl_term_b2893_6_rib1, no gene assigned.
- 6 GTP C10H12N5O14P3 + 12 H2O + tl_term_b2893_6_rib_cplx -> 6 EF-G.GDP + 6 EF-Tu.GDP + 6 RF1_mono_inact + 6 RF3_mono.GDP_inact + 6 Rrf_mono_inact + 6 b2893 [aa] + b2893_mRNA_2 + 6 GDP C10H12N5O11P2 + 18 H+ + 6 lys1_tRNA + 18 Phosphate + 6 rib_70. tl_term_b2893_6_rib2, no gene assigned.
- 6 RF2_mono + 6 RF3_mono.GDP + 6 Rrf_mono + rib_70_elo2_b2893_6_cplx <-> tl_term_b2893_6_rib_cplx2. tl_term_b2893_6_rib_RF2_1, no gene assigned.
- 6 GTP C10H12N5O14P3 + 12 H2O + tl_term_b2893_6_rib_cplx2 -> 6 EF-G.GDP + 6 EF-Tu.GDP + 6 RF2_mono_inact + 6 RF3_mono.GDP_inact + 6 Rrf_mono_inact + 6 b2893 [aa] + b2893_mRNA_2 + 6 GDP C10H12N5O11P2 + 18 H+ + 6 lys1_tRNA + 18 Phosphate + 6 rib_70. tl_term_b2893_6_rib_RF2_2, no gene assigned.
- 10 RF1_mono + 10 RF3_mono.GDP + 10 Rrf_mono + rib_70_elo2_b2895_10_cplx <-> tl_term_b2895_10_rib_cplx. tl_term_b2895_10_rib1, no gene assigned.
- 10 GTP C10H12N5O14P3 + 20 H2O + tl_term_b2895_10_rib_cplx -> 10 EF-G.GDP + 10 EF-Tu.GDP + 10 RF1_mono_inact + 10 RF3_mono.GDP_inact + 10 Rrf_mono_inact + 10 ala2_tRNA + 10 b2895 [aa] + b2895_mRNA_2 + 10 GDP C10H12N5O11P2 + 30 H+ + 30 Phosphate + 10 rib_70. tl_term_b2895_10_rib2, no gene assigned.
- b2895_mRNA_2 -> b2895_mRNA_1 + b2895_min_slack + b2895_max_slack. b2895_CONV2, no gene assigned.
- RF1_mono + RF3_mono.GDP + Rrf_mono + rib_70_elo2_b2895_1_cplx <-> tl_term_b2895_1_rib_cplx. tl_term_b2895_1_rib1, no gene assigned.
- GTP C10H12N5O14P3 + 2 H2O + tl_term_b2895_1_rib_cplx -> EF-G.GDP + EF-Tu.GDP + RF1_mono_inact + RF3_mono.GDP_inact + Rrf_mono_inact + ala2_tRNA + b2895 [aa] + b2895_mRNA_2 + GDP C10H12N5O11P2 + 3 H+ + 3 Phosphate + rib_70. tl_term_b2895_1_rib2, no gene assigned.
- 5 RF1_mono + 5 RF3_mono.GDP + 5 Rrf_mono + rib_70_elo2_b2895_5_cplx <-> tl_term_b2895_5_rib_cplx. tl_term_b2895_5_rib1, no gene assigned.
- 5 GTP C10H12N5O14P3 + 10 H2O + tl_term_b2895_5_rib_cplx -> 5 EF-G.GDP + 5 EF-Tu.GDP + 5 RF1_mono_inact + 5 RF3_mono.GDP_inact + 5 Rrf_mono_inact + 5 ala2_tRNA + 5 b2895 [aa] + b2895_mRNA_2 + 5 GDP C10H12N5O11P2 + 15 H+ + 15 Phosphate + 5 rib_70. tl_term_b2895_5_rib2, no gene assigned.
- 14 RF1_mono + 14 RF3_mono.GDP + 14 Rrf_mono + rib_70_elo2_b2901_14_cplx <-> tl_term_b2901_14_rib_cplx. tl_term_b2901_14_rib1, no gene assigned.
- 14 GTP C10H12N5O14P3 + 28 H2O + tl_term_b2901_14_rib_cplx -> 14 EF-G.GDP + 14 EF-Tu.GDP + 14 RF1_mono_inact + 14 RF3_mono.GDP_inact + 14 Rrf_mono_inact + 14 b2901 [aa] + b2901_mRNA_2 + 14 GDP C10H12N5O11P2 + 42 H+ + 14 leuU_tRNA + 42 Phosphate + 14 rib_70. tl_term_b2901_14_rib2, no gene assigned.
- b2901_mRNA_2 -> b2901_mRNA_1 + b2901_min_slack + b2901_max_slack. b2901_CONV2, no gene assigned.
- 14 RF2_mono + 14 RF3_mono.GDP + 14 Rrf_mono + rib_70_elo2_b2901_14_cplx <-> tl_term_b2901_14_rib_cplx2. tl_term_b2901_14_rib_RF2_1, no gene assigned.
- 14 GTP C10H12N5O14P3 + 28 H2O + tl_term_b2901_14_rib_cplx2 -> 14 EF-G.GDP + 14 EF-Tu.GDP + 14 RF2_mono_inact + 14 RF3_mono.GDP_inact + 14 Rrf_mono_inact + 14 b2901 [aa] + b2901_mRNA_2 + 14 GDP C10H12N5O11P2 + 42 H+ + 14 leuU_tRNA + 42 Phosphate + 14 rib_70. tl_term_b2901_14_rib_RF2_2, no gene assigned.
- RF1_mono + RF3_mono.GDP + Rrf_mono + rib_70_elo2_b2901_1_cplx <-> tl_term_b2901_1_rib_cplx. tl_term_b2901_1_rib1, no gene assigned.
- GTP C10H12N5O14P3 + 2 H2O + tl_term_b2901_1_rib_cplx -> EF-G.GDP + EF-Tu.GDP + RF1_mono_inact + RF3_mono.GDP_inact + Rrf_mono_inact + b2901 [aa] + b2901_mRNA_2 + GDP C10H12N5O11P2 + 3 H+ + leuU_tRNA + 3 Phosphate + rib_70. tl_term_b2901_1_rib2, no gene assigned.
- RF2_mono + RF3_mono.GDP + Rrf_mono + rib_70_elo2_b2901_1_cplx <-> tl_term_b2901_1_rib_cplx2. tl_term_b2901_1_rib_RF2_1, no gene assigned.
- GTP C10H12N5O14P3 + 2 H2O + tl_term_b2901_1_rib_cplx2 -> EF-G.GDP + EF-Tu.GDP + RF2_mono_inact + RF3_mono.GDP_inact + Rrf_mono_inact + b2901 [aa] + b2901_mRNA_2 + GDP C10H12N5O11P2 + 3 H+ + leuU_tRNA + 3 Phosphate + rib_70. tl_term_b2901_1_rib_RF2_2, no gene assigned.
- 28 RF1_mono + 28 RF3_mono.GDP + 28 Rrf_mono + rib_70_elo2_b2901_28_cplx <-> tl_term_b2901_28_rib_cplx. tl_term_b2901_28_rib1, no gene assigned.
- 28 GTP C10H12N5O14P3 + 56 H2O + tl_term_b2901_28_rib_cplx -> 28 EF-G.GDP + 28 EF-Tu.GDP + 28 RF1_mono_inact + 28 RF3_mono.GDP_inact + 28 Rrf_mono_inact + 28 b2901 [aa] + b2901_mRNA_2 + 28 GDP C10H12N5O11P2 + 84 H+ + 28 leuU_tRNA + 84 Phosphate + 28 rib_70. tl_term_b2901_28_rib2, no gene assigned.
- 28 RF2_mono + 28 RF3_mono.GDP + 28 Rrf_mono + rib_70_elo2_b2901_28_cplx <-> tl_term_b2901_28_rib_cplx2. tl_term_b2901_28_rib_RF2_1, no gene assigned.
- 28 GTP C10H12N5O14P3 + 56 H2O + tl_term_b2901_28_rib_cplx2 -> 28 EF-G.GDP + 28 EF-Tu.GDP + 28 RF2_mono_inact + 28 RF3_mono.GDP_inact + 28 Rrf_mono_inact + 28 b2901 [aa] + b2901_mRNA_2 + 28 GDP C10H12N5O11P2 + 84 H+ + 28 leuU_tRNA + 84 Phosphate + 28 rib_70. tl_term_b2901_28_rib_RF2_2, no gene assigned.
- RF1_mono + RF3_mono.GDP + Rrf_mono + rib_70_elo2_b2903_1_cplx <-> tl_term_b2903_1_rib_cplx. tl_term_b2903_1_rib1, no gene assigned.
- GTP C10H12N5O14P3 + 2 H2O + tl_term_b2903_1_rib_cplx -> EF-G.GDP + EF-Tu.GDP + RF1_mono_inact + RF3_mono.GDP_inact + Rrf_mono_inact + b2903 [aa] + b2903_mRNA_2 + GDP C10H12N5O11P2 + gln1_tRNA + 3 H+ + 3 Phosphate + rib_70. tl_term_b2903_1_rib2, no gene assigned.
- b2903_mRNA_2 -> b2903_mRNA_1 + b2903_min_slack + b2903_max_slack. b2903_CONV2, no gene assigned.
- RF2_mono + RF3_mono.GDP + Rrf_mono + rib_70_elo2_b2903_1_cplx <-> tl_term_b2903_1_rib_cplx2. tl_term_b2903_1_rib_RF2_1, no gene assigned.
- GTP C10H12N5O14P3 + 2 H2O + tl_term_b2903_1_rib_cplx2 -> EF-G.GDP + EF-Tu.GDP + RF2_mono_inact + RF3_mono.GDP_inact + Rrf_mono_inact + b2903 [aa] + b2903_mRNA_2 + GDP C10H12N5O11P2 + gln1_tRNA + 3 H+ + 3 Phosphate + rib_70. tl_term_b2903_1_rib_RF2_2, no gene assigned.
- 28 RF1_mono + 28 RF3_mono.GDP + 28 Rrf_mono + rib_70_elo2_b2903_28_cplx <-> tl_term_b2903_28_rib_cplx. tl_term_b2903_28_rib1, no gene assigned.
- 28 GTP C10H12N5O14P3 + 56 H2O + tl_term_b2903_28_rib_cplx -> 28 EF-G.GDP + 28 EF-Tu.GDP + 28 RF1_mono_inact + 28 RF3_mono.GDP_inact + 28 Rrf_mono_inact + 28 b2903 [aa] + b2903_mRNA_2 + 28 GDP C10H12N5O11P2 + 28 gln1_tRNA + 84 H+ + 84 Phosphate + 28 rib_70. tl_term_b2903_28_rib2, no gene assigned.
- 28 RF2_mono + 28 RF3_mono.GDP + 28 Rrf_mono + rib_70_elo2_b2903_28_cplx <-> tl_term_b2903_28_rib_cplx2. tl_term_b2903_28_rib_RF2_1, no gene assigned.
- 28 GTP C10H12N5O14P3 + 56 H2O + tl_term_b2903_28_rib_cplx2 -> 28 EF-G.GDP + 28 EF-Tu.GDP + 28 RF2_mono_inact + 28 RF3_mono.GDP_inact + 28 Rrf_mono_inact + 28 b2903 [aa] + b2903_mRNA_2 + 28 GDP C10H12N5O11P2 + 28 gln1_tRNA + 84 H+ + 84 Phosphate + 28 rib_70. tl_term_b2903_28_rib_RF2_2, no gene assigned.
- 56 RF1_mono + 56 RF3_mono.GDP + 56 Rrf_mono + rib_70_elo2_b2903_56_cplx <-> tl_term_b2903_56_rib_cplx. tl_term_b2903_56_rib1, no gene assigned.
- 56 GTP C10H12N5O14P3 + 112 H2O + tl_term_b2903_56_rib_cplx -> 56 EF-G.GDP + 56 EF-Tu.GDP + 56 RF1_mono_inact + 56 RF3_mono.GDP_inact + 56 Rrf_mono_inact + 56 b2903 [aa] + b2903_mRNA_2 + 56 GDP C10H12N5O11P2 + 56 gln1_tRNA + 168 H+ + 168 Phosphate + 56 rib_70. tl_term_b2903_56_rib2, no gene assigned.
- 56 RF2_mono + 56 RF3_mono.GDP + 56 Rrf_mono + rib_70_elo2_b2903_56_cplx <-> tl_term_b2903_56_rib_cplx2. tl_term_b2903_56_rib_RF2_1, no gene assigned.
- 56 GTP C10H12N5O14P3 + 112 H2O + tl_term_b2903_56_rib_cplx2 -> 56 EF-G.GDP + 56 EF-Tu.GDP + 56 RF2_mono_inact + 56 RF3_mono.GDP_inact + 56 Rrf_mono_inact + 56 b2903 [aa] + b2903_mRNA_2 + 56 GDP C10H12N5O11P2 + 56 gln1_tRNA + 168 H+ + 168 Phosphate + 56 rib_70. tl_term_b2903_56_rib_RF2_2, no gene assigned.
- RF1_mono + RF3_mono.GDP + Rrf_mono + rib_70_elo2_b2904_1_cplx <-> tl_term_b2904_1_rib_cplx. tl_term_b2904_1_rib1, no gene assigned.
- GTP C10H12N5O14P3 + 2 H2O + tl_term_b2904_1_rib_cplx -> EF-G.GDP + EF-Tu.GDP + RF1_mono_inact + RF3_mono.GDP_inact + Rrf_mono_inact + b2904 [aa] + b2904_mRNA_2 + GDP C10H12N5O11P2 + glu1_tRNA + 3 H+ + 3 Phosphate + rib_70. tl_term_b2904_1_rib2, no gene assigned.
- b2904_mRNA_2 -> b2904_mRNA_1 + b2904_min_slack + b2904_max_slack. b2904_CONV2, no gene assigned.
- RF2_mono + RF3_mono.GDP + Rrf_mono + rib_70_elo2_b2904_1_cplx <-> tl_term_b2904_1_rib_cplx2. tl_term_b2904_1_rib_RF2_1, no gene assigned.
- GTP C10H12N5O14P3 + 2 H2O + tl_term_b2904_1_rib_cplx2 -> EF-G.GDP + EF-Tu.GDP + RF2_mono_inact + RF3_mono.GDP_inact + Rrf_mono_inact + b2904 [aa] + b2904_mRNA_2 + GDP C10H12N5O11P2 + glu1_tRNA + 3 H+ + 3 Phosphate + rib_70. tl_term_b2904_1_rib_RF2_2, no gene assigned.
- 3 RF1_mono + 3 RF3_mono.GDP + 3 Rrf_mono + rib_70_elo2_b2904_3_cplx <-> tl_term_b2904_3_rib_cplx. tl_term_b2904_3_rib1, no gene assigned.
- 3 GTP C10H12N5O14P3 + 6 H2O + tl_term_b2904_3_rib_cplx -> 3 EF-G.GDP + 3 EF-Tu.GDP + 3 RF1_mono_inact + 3 RF3_mono.GDP_inact + 3 Rrf_mono_inact + 3 b2904 [aa] + b2904_mRNA_2 + 3 GDP C10H12N5O11P2 + 3 glu1_tRNA + 9 H+ + 9 Phosphate + 3 rib_70. tl_term_b2904_3_rib2, no gene assigned.
- 3 RF2_mono + 3 RF3_mono.GDP + 3 Rrf_mono + rib_70_elo2_b2904_3_cplx <-> tl_term_b2904_3_rib_cplx2. tl_term_b2904_3_rib_RF2_1, no gene assigned.
- 3 GTP C10H12N5O14P3 + 6 H2O + tl_term_b2904_3_rib_cplx2 -> 3 EF-G.GDP + 3 EF-Tu.GDP + 3 RF2_mono_inact + 3 RF3_mono.GDP_inact + 3 Rrf_mono_inact + 3 b2904 [aa] + b2904_mRNA_2 + 3 GDP C10H12N5O11P2 + 3 glu1_tRNA + 9 H+ + 9 Phosphate + 3 rib_70. tl_term_b2904_3_rib_RF2_2, no gene assigned.
- 7 RF1_mono + 7 RF3_mono.GDP + 7 Rrf_mono + rib_70_elo2_b2904_7_cplx <-> tl_term_b2904_7_rib_cplx. tl_term_b2904_7_rib1, no gene assigned.
- 7 GTP C10H12N5O14P3 + 14 H2O + tl_term_b2904_7_rib_cplx -> 7 EF-G.GDP + 7 EF-Tu.GDP + 7 RF1_mono_inact + 7 RF3_mono.GDP_inact + 7 Rrf_mono_inact + 7 b2904 [aa] + b2904_mRNA_2 + 7 GDP C10H12N5O11P2 + 7 glu1_tRNA + 21 H+ + 21 Phosphate + 7 rib_70. tl_term_b2904_7_rib2, no gene assigned.
- 7 RF2_mono + 7 RF3_mono.GDP + 7 Rrf_mono + rib_70_elo2_b2904_7_cplx <-> tl_term_b2904_7_rib_cplx2. tl_term_b2904_7_rib_RF2_1, no gene assigned.
- 7 GTP C10H12N5O14P3 + 14 H2O + tl_term_b2904_7_rib_cplx2 -> 7 EF-G.GDP + 7 EF-Tu.GDP + 7 RF2_mono_inact + 7 RF3_mono.GDP_inact + 7 Rrf_mono_inact + 7 b2904 [aa] + b2904_mRNA_2 + 7 GDP C10H12N5O11P2 + 7 glu1_tRNA + 21 H+ + 21 Phosphate + 7 rib_70. tl_term_b2904_7_rib_RF2_2, no gene assigned.
- 10 RF1_mono + 10 RF3_mono.GDP + 10 Rrf_mono + rib_70_elo2_b2905_10_cplx <-> tl_term_b2905_10_rib_cplx. tl_term_b2905_10_rib1, no gene assigned.
- 10 GTP C10H12N5O14P3 + 20 H2O + tl_term_b2905_10_rib_cplx -> 10 EF-G.GDP + 10 EF-Tu.GDP + 10 RF1_mono_inact + 10 RF3_mono.GDP_inact + 10 Rrf_mono_inact + 10 ala1_tRNA + 10 b2905 [aa] + b2905_mRNA_2 + 10 GDP C10H12N5O11P2 + 30 H+ + 30 Phosphate + 10 rib_70. tl_term_b2905_10_rib2, no gene assigned.
- b2905_mRNA_2 -> b2905_mRNA_1 + b2905_min_slack + b2905_max_slack. b2905_CONV2, no gene assigned.
- RF1_mono + RF3_mono.GDP + Rrf_mono + rib_70_elo2_b2905_1_cplx <-> tl_term_b2905_1_rib_cplx. tl_term_b2905_1_rib1, no gene assigned.
- GTP C10H12N5O14P3 + 2 H2O + tl_term_b2905_1_rib_cplx -> EF-G.GDP + EF-Tu.GDP + RF1_mono_inact + RF3_mono.GDP_inact + Rrf_mono_inact + ala1_tRNA + b2905 [aa] + b2905_mRNA_2 + GDP C10H12N5O11P2 + 3 H+ + 3 Phosphate + rib_70. tl_term_b2905_1_rib2, no gene assigned.
- 21 RF1_mono + 21 RF3_mono.GDP + 21 Rrf_mono + rib_70_elo2_b2905_21_cplx <-> tl_term_b2905_21_rib_cplx. tl_term_b2905_21_rib1, no gene assigned.
- 21 GTP C10H12N5O14P3 + 42 H2O + tl_term_b2905_21_rib_cplx -> 21 EF-G.GDP + 21 EF-Tu.GDP + 21 RF1_mono_inact + 21 RF3_mono.GDP_inact + 21 Rrf_mono_inact + 21 ala1_tRNA + 21 b2905 [aa] + b2905_mRNA_2 + 21 GDP C10H12N5O11P2 + 63 H+ + 63 Phosphate + 21 rib_70. tl_term_b2905_21_rib2, no gene assigned.
- 11 RF1_mono + 11 RF3_mono.GDP + 11 Rrf_mono + rib_70_elo2_b2906_11_cplx <-> tl_term_b2906_11_rib_cplx. tl_term_b2906_11_rib1, no gene assigned.
- 11 GTP C10H12N5O14P3 + 22 H2O + tl_term_b2906_11_rib_cplx -> 11 EF-G.GDP + 11 EF-Tu.GDP + 11 RF1_mono_inact + 11 RF3_mono.GDP_inact + 11 Rrf_mono_inact + 11 arg1_tRNA + 11 b2906 [aa] + b2906_mRNA_2 + 11 GDP C10H12N5O11P2 + 33 H+ + 33 Phosphate + 11 rib_70. tl_term_b2906_11_rib2, no gene assigned.
- b2906_mRNA_2 -> b2906_mRNA_1 + b2906_min_slack + b2906_max_slack. b2906_CONV2, no gene assigned.
- 11 RF2_mono + 11 RF3_mono.GDP + 11 Rrf_mono + rib_70_elo2_b2906_11_cplx <-> tl_term_b2906_11_rib_cplx2. tl_term_b2906_11_rib_RF2_1, no gene assigned.
- 11 GTP C10H12N5O14P3 + 22 H2O + tl_term_b2906_11_rib_cplx2 -> 11 EF-G.GDP + 11 EF-Tu.GDP + 11 RF2_mono_inact + 11 RF3_mono.GDP_inact + 11 Rrf_mono_inact + 11 arg1_tRNA + 11 b2906 [aa] + b2906_mRNA_2 + 11 GDP C10H12N5O11P2 + 33 H+ + 33 Phosphate + 11 rib_70. tl_term_b2906_11_rib_RF2_2, no gene assigned.
- RF1_mono + RF3_mono.GDP + Rrf_mono + rib_70_elo2_b2906_1_cplx <-> tl_term_b2906_1_rib_cplx. tl_term_b2906_1_rib1, no gene assigned.
- GTP C10H12N5O14P3 + 2 H2O + tl_term_b2906_1_rib_cplx -> EF-G.GDP + EF-Tu.GDP + RF1_mono_inact + RF3_mono.GDP_inact + Rrf_mono_inact + arg1_tRNA + b2906 [aa] + b2906_mRNA_2 + GDP C10H12N5O11P2 + 3 H+ + 3 Phosphate + rib_70. tl_term_b2906_1_rib2, no gene assigned.
- RF2_mono + RF3_mono.GDP + Rrf_mono + rib_70_elo2_b2906_1_cplx <-> tl_term_b2906_1_rib_cplx2. tl_term_b2906_1_rib_RF2_1, no gene assigned.
- GTP C10H12N5O14P3 + 2 H2O + tl_term_b2906_1_rib_cplx2 -> EF-G.GDP + EF-Tu.GDP + RF2_mono_inact + RF3_mono.GDP_inact + Rrf_mono_inact + arg1_tRNA + b2906 [aa] + b2906_mRNA_2 + GDP C10H12N5O11P2 + 3 H+ + 3 Phosphate + rib_70. tl_term_b2906_1_rib_RF2_2, no gene assigned.
- 23 RF1_mono + 23 RF3_mono.GDP + 23 Rrf_mono + rib_70_elo2_b2906_23_cplx <-> tl_term_b2906_23_rib_cplx. tl_term_b2906_23_rib1, no gene assigned.
- 23 GTP C10H12N5O14P3 + 46 H2O + tl_term_b2906_23_rib_cplx -> 23 EF-G.GDP + 23 EF-Tu.GDP + 23 RF1_mono_inact + 23 RF3_mono.GDP_inact + 23 Rrf_mono_inact + 23 arg1_tRNA + 23 b2906 [aa] + b2906_mRNA_2 + 23 GDP C10H12N5O11P2 + 69 H+ + 69 Phosphate + 23 rib_70. tl_term_b2906_23_rib2, no gene assigned.
- 23 RF2_mono + 23 RF3_mono.GDP + 23 Rrf_mono + rib_70_elo2_b2906_23_cplx <-> tl_term_b2906_23_rib_cplx2. tl_term_b2906_23_rib_RF2_1, no gene assigned.
- 23 GTP C10H12N5O14P3 + 46 H2O + tl_term_b2906_23_rib_cplx2 -> 23 EF-G.GDP + 23 EF-Tu.GDP + 23 RF2_mono_inact + 23 RF3_mono.GDP_inact + 23 Rrf_mono_inact + 23 arg1_tRNA + 23 b2906 [aa] + b2906_mRNA_2 + 23 GDP C10H12N5O11P2 + 69 H+ + 69 Phosphate + 23 rib_70. tl_term_b2906_23_rib_RF2_2, no gene assigned.
- 11 RF1_mono + 11 RF3_mono.GDP + 11 Rrf_mono + rib_70_elo2_b2907_11_cplx <-> tl_term_b2907_11_rib_cplx. tl_term_b2907_11_rib1, no gene assigned.
- 11 GTP C10H12N5O14P3 + 22 H2O + tl_term_b2907_11_rib_cplx -> 11 EF-G.GDP + 11 EF-Tu.GDP + 11 RF1_mono_inact + 11 RF3_mono.GDP_inact + 11 Rrf_mono_inact + 11 arg1_tRNA + 11 b2907 [aa] + b2907_mRNA_2 + 11 GDP C10H12N5O11P2 + 33 H+ + 33 Phosphate + 11 rib_70. tl_term_b2907_11_rib2, no gene assigned.
- b2907_mRNA_2 -> b2907_mRNA_1 + b2907_min_slack + b2907_max_slack. b2907_CONV2, no gene assigned.
- RF1_mono + RF3_mono.GDP + Rrf_mono + rib_70_elo2_b2907_1_cplx <-> tl_term_b2907_1_rib_cplx. tl_term_b2907_1_rib1, no gene assigned.
- GTP C10H12N5O14P3 + 2 H2O + tl_term_b2907_1_rib_cplx -> EF-G.GDP + EF-Tu.GDP + RF1_mono_inact + RF3_mono.GDP_inact + Rrf_mono_inact + arg1_tRNA + b2907 [aa] + b2907_mRNA_2 + GDP C10H12N5O11P2 + 3 H+ + 3 Phosphate + rib_70. tl_term_b2907_1_rib2, no gene assigned.
- 23 RF1_mono + 23 RF3_mono.GDP + 23 Rrf_mono + rib_70_elo2_b2907_23_cplx <-> tl_term_b2907_23_rib_cplx. tl_term_b2907_23_rib1, no gene assigned.
- 23 GTP C10H12N5O14P3 + 46 H2O + tl_term_b2907_23_rib_cplx -> 23 EF-G.GDP + 23 EF-Tu.GDP + 23 RF1_mono_inact + 23 RF3_mono.GDP_inact + 23 Rrf_mono_inact + 23 arg1_tRNA + 23 b2907 [aa] + b2907_mRNA_2 + 23 GDP C10H12N5O11P2 + 69 H+ + 69 Phosphate + 23 rib_70. tl_term_b2907_23_rib2, no gene assigned.
- 12 RF1_mono + 12 RF3_mono.GDP + 12 Rrf_mono + rib_70_elo2_b2908_12_cplx <-> tl_term_b2908_12_rib_cplx. tl_term_b2908_12_rib1, no gene assigned.
- 12 GTP C10H12N5O14P3 + 24 H2O + tl_term_b2908_12_rib_cplx -> 12 EF-G.GDP + 12 EF-Tu.GDP + 12 RF1_mono_inact + 12 RF3_mono.GDP_inact + 12 Rrf_mono_inact + 12 b2908 [aa] + b2908_mRNA_2 + 12 GDP C10H12N5O11P2 + 12 gln2_tRNA + 36 H+ + 36 Phosphate + 12 rib_70. tl_term_b2908_12_rib2, no gene assigned.
- b2908_mRNA_2 -> b2908_mRNA_1 + b2908_min_slack + b2908_max_slack. b2908_CONV2, no gene assigned.
- RF1_mono + RF3_mono.GDP + Rrf_mono + rib_70_elo2_b2908_1_cplx <-> tl_term_b2908_1_rib_cplx. tl_term_b2908_1_rib1, no gene assigned.
- GTP C10H12N5O14P3 + 2 H2O + tl_term_b2908_1_rib_cplx -> EF-G.GDP + EF-Tu.GDP + RF1_mono_inact + RF3_mono.GDP_inact + Rrf_mono_inact + b2908 [aa] + b2908_mRNA_2 + GDP C10H12N5O11P2 + gln2_tRNA + 3 H+ + 3 Phosphate + rib_70. tl_term_b2908_1_rib2, no gene assigned.
- 25 RF1_mono + 25 RF3_mono.GDP + 25 Rrf_mono + rib_70_elo2_b2908_25_cplx <-> tl_term_b2908_25_rib_cplx. tl_term_b2908_25_rib1, no gene assigned.
- 25 GTP C10H12N5O14P3 + 50 H2O + tl_term_b2908_25_rib_cplx -> 25 EF-G.GDP + 25 EF-Tu.GDP + 25 RF1_mono_inact + 25 RF3_mono.GDP_inact + 25 Rrf_mono_inact + 25 b2908 [aa] + b2908_mRNA_2 + 25 GDP C10H12N5O11P2 + 25 gln2_tRNA + 75 H+ + 75 Phosphate + 25 rib_70. tl_term_b2908_25_rib2, no gene assigned.
- 11 RF1_mono + 11 RF3_mono.GDP + 11 Rrf_mono + rib_70_elo2_b2909_11_cplx <-> tl_term_b2909_11_rib_cplx. tl_term_b2909_11_rib1, no gene assigned.
- 11 GTP C10H12N5O14P3 + 22 H2O + tl_term_b2909_11_rib_cplx -> 11 EF-G.GDP + 11 EF-Tu.GDP + 11 RF1_mono_inact + 11 RF3_mono.GDP_inact + 11 Rrf_mono_inact + 11 b2909 [aa] + b2909_mRNA_2 + 11 GDP C10H12N5O11P2 + 33 H+ + 11 hisR_tRNA + 33 Phosphate + 11 rib_70. tl_term_b2909_11_rib2, no gene assigned.
- b2909_mRNA_2 -> b2909_mRNA_1 + b2909_min_slack + b2909_max_slack. b2909_CONV2, no gene assigned.
- 11 RF2_mono + 11 RF3_mono.GDP + 11 Rrf_mono + rib_70_elo2_b2909_11_cplx <-> tl_term_b2909_11_rib_cplx2. tl_term_b2909_11_rib_RF2_1, no gene assigned.
- 11 GTP C10H12N5O14P3 + 22 H2O + tl_term_b2909_11_rib_cplx2 -> 11 EF-G.GDP + 11 EF-Tu.GDP + 11 RF2_mono_inact + 11 RF3_mono.GDP_inact + 11 Rrf_mono_inact + 11 b2909 [aa] + b2909_mRNA_2 + 11 GDP C10H12N5O11P2 + 33 H+ + 11 hisR_tRNA + 33 Phosphate + 11 rib_70. tl_term_b2909_11_rib_RF2_2, no gene assigned.
- RF1_mono + RF3_mono.GDP + Rrf_mono + rib_70_elo2_b2909_1_cplx <-> tl_term_b2909_1_rib_cplx. tl_term_b2909_1_rib1, no gene assigned.
- GTP C10H12N5O14P3 + 2 H2O + tl_term_b2909_1_rib_cplx -> EF-G.GDP + EF-Tu.GDP + RF1_mono_inact + RF3_mono.GDP_inact + Rrf_mono_inact + b2909 [aa] + b2909_mRNA_2 + GDP C10H12N5O11P2 + 3 H+ + hisR_tRNA + 3 Phosphate + rib_70. tl_term_b2909_1_rib2, no gene assigned.
- RF2_mono + RF3_mono.GDP + Rrf_mono + rib_70_elo2_b2909_1_cplx <-> tl_term_b2909_1_rib_cplx2. tl_term_b2909_1_rib_RF2_1, no gene assigned.
- GTP C10H12N5O14P3 + 2 H2O + tl_term_b2909_1_rib_cplx2 -> EF-G.GDP + EF-Tu.GDP + RF2_mono_inact + RF3_mono.GDP_inact + Rrf_mono_inact + b2909 [aa] + b2909_mRNA_2 + GDP C10H12N5O11P2 + 3 H+ + hisR_tRNA + 3 Phosphate + rib_70. tl_term_b2909_1_rib_RF2_2, no gene assigned.
- 5 RF1_mono + 5 RF3_mono.GDP + 5 Rrf_mono + rib_70_elo2_b2909_5_cplx <-> tl_term_b2909_5_rib_cplx. tl_term_b2909_5_rib1, no gene assigned.
- 5 GTP C10H12N5O14P3 + 10 H2O + tl_term_b2909_5_rib_cplx -> 5 EF-G.GDP + 5 EF-Tu.GDP + 5 RF1_mono_inact + 5 RF3_mono.GDP_inact + 5 Rrf_mono_inact + 5 b2909 [aa] + b2909_mRNA_2 + 5 GDP C10H12N5O11P2 + 15 H+ + 5 hisR_tRNA + 15 Phosphate + 5 rib_70. tl_term_b2909_5_rib2, no gene assigned.
- 5 RF2_mono + 5 RF3_mono.GDP + 5 Rrf_mono + rib_70_elo2_b2909_5_cplx <-> tl_term_b2909_5_rib_cplx2. tl_term_b2909_5_rib_RF2_1, no gene assigned.
- 5 GTP C10H12N5O14P3 + 10 H2O + tl_term_b2909_5_rib_cplx2 -> 5 EF-G.GDP + 5 EF-Tu.GDP + 5 RF2_mono_inact + 5 RF3_mono.GDP_inact + 5 Rrf_mono_inact + 5 b2909 [aa] + b2909_mRNA_2 + 5 GDP C10H12N5O11P2 + 15 H+ + 5 hisR_tRNA + 15 Phosphate + 5 rib_70. tl_term_b2909_5_rib_RF2_2, no gene assigned.
- 12 RF1_mono + 12 RF3_mono.GDP + 12 Rrf_mono + rib_70_elo2_b2913_12_cplx <-> tl_term_b2913_12_rib_cplx. tl_term_b2913_12_rib1, no gene assigned.
- 12 GTP C10H12N5O14P3 + 24 H2O + tl_term_b2913_12_rib_cplx -> 12 EF-G.GDP + 12 EF-Tu.GDP + 12 RF1_mono_inact + 12 RF3_mono.GDP_inact + 12 Rrf_mono_inact + 12 b2913 [aa] + b2913_mRNA_2 + 12 GDP C10H12N5O11P2 + 36 H+ + 36 Phosphate + 12 rib_70 + 12 tyr1_tRNA. tl_term_b2913_12_rib2, no gene assigned.
- b2913_mRNA_2 -> b2913_mRNA_1 + b2913_min_slack + b2913_max_slack. b2913_CONV2, no gene assigned.
- 12 RF2_mono + 12 RF3_mono.GDP + 12 Rrf_mono + rib_70_elo2_b2913_12_cplx <-> tl_term_b2913_12_rib_cplx2. tl_term_b2913_12_rib_RF2_1, no gene assigned.
- 12 GTP C10H12N5O14P3 + 24 H2O + tl_term_b2913_12_rib_cplx2 -> 12 EF-G.GDP + 12 EF-Tu.GDP + 12 RF2_mono_inact + 12 RF3_mono.GDP_inact + 12 Rrf_mono_inact + 12 b2913 [aa] + b2913_mRNA_2 + 12 GDP C10H12N5O11P2 + 36 H+ + 36 Phosphate + 12 rib_70 + 12 tyr1_tRNA. tl_term_b2913_12_rib_RF2_2, no gene assigned.
- RF1_mono + RF3_mono.GDP + Rrf_mono + rib_70_elo2_b2913_1_cplx <-> tl_term_b2913_1_rib_cplx. tl_term_b2913_1_rib1, no gene assigned.
- GTP C10H12N5O14P3 + 2 H2O + tl_term_b2913_1_rib_cplx -> EF-G.GDP + EF-Tu.GDP + RF1_mono_inact + RF3_mono.GDP_inact + Rrf_mono_inact + b2913 [aa] + b2913_mRNA_2 + GDP C10H12N5O11P2 + 3 H+ + 3 Phosphate + rib_70 + tyr1_tRNA. tl_term_b2913_1_rib2, no gene assigned.
- RF2_mono + RF3_mono.GDP + Rrf_mono + rib_70_elo2_b2913_1_cplx <-> tl_term_b2913_1_rib_cplx2. tl_term_b2913_1_rib_RF2_1, no gene assigned.
- GTP C10H12N5O14P3 + 2 H2O + tl_term_b2913_1_rib_cplx2 -> EF-G.GDP + EF-Tu.GDP + RF2_mono_inact + RF3_mono.GDP_inact + Rrf_mono_inact + b2913 [aa] + b2913_mRNA_2 + GDP C10H12N5O11P2 + 3 H+ + 3 Phosphate + rib_70 + tyr1_tRNA. tl_term_b2913_1_rib_RF2_2, no gene assigned.
- 24 RF1_mono + 24 RF3_mono.GDP + 24 Rrf_mono + rib_70_elo2_b2913_24_cplx <-> tl_term_b2913_24_rib_cplx. tl_term_b2913_24_rib1, no gene assigned.
- 24 GTP C10H12N5O14P3 + 48 H2O + tl_term_b2913_24_rib_cplx -> 24 EF-G.GDP + 24 EF-Tu.GDP + 24 RF1_mono_inact + 24 RF3_mono.GDP_inact + 24 Rrf_mono_inact + 24 b2913 [aa] + b2913_mRNA_2 + 24 GDP C10H12N5O11P2 + 72 H+ + 72 Phosphate + 24 rib_70 + 24 tyr1_tRNA. tl_term_b2913_24_rib2, no gene assigned.
- 24 RF2_mono + 24 RF3_mono.GDP + 24 Rrf_mono + rib_70_elo2_b2913_24_cplx <-> tl_term_b2913_24_rib_cplx2. tl_term_b2913_24_rib_RF2_1, no gene assigned.
- 24 GTP C10H12N5O14P3 + 48 H2O + tl_term_b2913_24_rib_cplx2 -> 24 EF-G.GDP + 24 EF-Tu.GDP + 24 RF2_mono_inact + 24 RF3_mono.GDP_inact + 24 Rrf_mono_inact + 24 b2913 [aa] + b2913_mRNA_2 + 24 GDP C10H12N5O11P2 + 72 H+ + 72 Phosphate + 24 rib_70 + 24 tyr1_tRNA. tl_term_b2913_24_rib_RF2_2, no gene assigned.
- 12 RF1_mono + 12 RF3_mono.GDP + 12 Rrf_mono + rib_70_elo2_b2914_12_cplx <-> tl_term_b2914_12_rib_cplx. tl_term_b2914_12_rib1, no gene assigned.
- 12 GTP C10H12N5O14P3 + 24 H2O + tl_term_b2914_12_rib_cplx -> 12 EF-G.GDP + 12 EF-Tu.GDP + 12 RF1_mono_inact + 12 RF3_mono.GDP_inact + 12 Rrf_mono_inact + 12 b2914 [aa] + b2914_mRNA_2 + 12 GDP C10H12N5O11P2 + 36 H+ + 12 lys1_tRNA + 36 Phosphate + 12 rib_70. tl_term_b2914_12_rib2, no gene assigned.
- b2914_mRNA_2 -> b2914_mRNA_1 + b2914_min_slack + b2914_max_slack. b2914_CONV2, no gene assigned.
- RF1_mono + RF3_mono.GDP + Rrf_mono + rib_70_elo2_b2914_1_cplx <-> tl_term_b2914_1_rib_cplx. tl_term_b2914_1_rib1, no gene assigned.
- GTP C10H12N5O14P3 + 2 H2O + tl_term_b2914_1_rib_cplx -> EF-G.GDP + EF-Tu.GDP + RF1_mono_inact + RF3_mono.GDP_inact + Rrf_mono_inact + b2914 [aa] + b2914_mRNA_2 + GDP C10H12N5O11P2 + 3 H+ + lys1_tRNA + 3 Phosphate + rib_70. tl_term_b2914_1_rib2, no gene assigned.
- 6 RF1_mono + 6 RF3_mono.GDP + 6 Rrf_mono + rib_70_elo2_b2914_6_cplx <-> tl_term_b2914_6_rib_cplx. tl_term_b2914_6_rib1, no gene assigned.
- 6 GTP C10H12N5O14P3 + 12 H2O + tl_term_b2914_6_rib_cplx -> 6 EF-G.GDP + 6 EF-Tu.GDP + 6 RF1_mono_inact + 6 RF3_mono.GDP_inact + 6 Rrf_mono_inact + 6 b2914 [aa] + b2914_mRNA_2 + 6 GDP C10H12N5O11P2 + 18 H+ + 6 lys1_tRNA + 18 Phosphate + 6 rib_70. tl_term_b2914_6_rib2, no gene assigned.
- RF1_mono + RF3_mono.GDP + Rrf_mono + rib_70_elo2_b2917_1_cplx <-> tl_term_b2917_1_rib_cplx. tl_term_b2917_1_rib1, no gene assigned.
- GTP C10H12N5O14P3 + 2 H2O + tl_term_b2917_1_rib_cplx -> EF-G.GDP + EF-Tu.GDP + RF1_mono_inact + RF3_mono.GDP_inact + Rrf_mono_inact + asp1_tRNA + b2917 [aa] + b2917_mRNA_2 + GDP C10H12N5O11P2 + 3 H+ + 3 Phosphate + rib_70. tl_term_b2917_1_rib2, no gene assigned.
- b2917_mRNA_2 -> b2917_mRNA_1 + b2917_min_slack + b2917_max_slack. b2917_CONV2, no gene assigned.
- RF2_mono + RF3_mono.GDP + Rrf_mono + rib_70_elo2_b2917_1_cplx <-> tl_term_b2917_1_rib_cplx2. tl_term_b2917_1_rib_RF2_1, no gene assigned.
- GTP C10H12N5O14P3 + 2 H2O + tl_term_b2917_1_rib_cplx2 -> EF-G.GDP + EF-Tu.GDP + RF2_mono_inact + RF3_mono.GDP_inact + Rrf_mono_inact + asp1_tRNA + b2917 [aa] + b2917_mRNA_2 + GDP C10H12N5O11P2 + 3 H+ + 3 Phosphate + rib_70. tl_term_b2917_1_rib_RF2_2, no gene assigned.
- 21 RF1_mono + 21 RF3_mono.GDP + 21 Rrf_mono + rib_70_elo2_b2917_21_cplx <-> tl_term_b2917_21_rib_cplx. tl_term_b2917_21_rib1, no gene assigned.
- 21 GTP C10H12N5O14P3 + 42 H2O + tl_term_b2917_21_rib_cplx -> 21 EF-G.GDP + 21 EF-Tu.GDP + 21 RF1_mono_inact + 21 RF3_mono.GDP_inact + 21 Rrf_mono_inact + 21 asp1_tRNA + 21 b2917 [aa] + b2917_mRNA_2 + 21 GDP C10H12N5O11P2 + 63 H+ + 63 Phosphate + 21 rib_70. tl_term_b2917_21_rib2, no gene assigned.
- 21 RF2_mono + 21 RF3_mono.GDP + 21 Rrf_mono + rib_70_elo2_b2917_21_cplx <-> tl_term_b2917_21_rib_cplx2. tl_term_b2917_21_rib_RF2_1, no gene assigned.
- 21 GTP C10H12N5O14P3 + 42 H2O + tl_term_b2917_21_rib_cplx2 -> 21 EF-G.GDP + 21 EF-Tu.GDP + 21 RF2_mono_inact + 21 RF3_mono.GDP_inact + 21 Rrf_mono_inact + 21 asp1_tRNA + 21 b2917 [aa] + b2917_mRNA_2 + 21 GDP C10H12N5O11P2 + 63 H+ + 63 Phosphate + 21 rib_70. tl_term_b2917_21_rib_RF2_2, no gene assigned.
- 42 RF1_mono + 42 RF3_mono.GDP + 42 Rrf_mono + rib_70_elo2_b2917_42_cplx <-> tl_term_b2917_42_rib_cplx. tl_term_b2917_42_rib1, no gene assigned.
- 42 GTP C10H12N5O14P3 + 84 H2O + tl_term_b2917_42_rib_cplx -> 42 EF-G.GDP + 42 EF-Tu.GDP + 42 RF1_mono_inact + 42 RF3_mono.GDP_inact + 42 Rrf_mono_inact + 42 asp1_tRNA + 42 b2917 [aa] + b2917_mRNA_2 + 42 GDP C10H12N5O11P2 + 126 H+ + 126 Phosphate + 42 rib_70. tl_term_b2917_42_rib2, no gene assigned.
- 42 RF2_mono + 42 RF3_mono.GDP + 42 Rrf_mono + rib_70_elo2_b2917_42_cplx <-> tl_term_b2917_42_rib_cplx2. tl_term_b2917_42_rib_RF2_1, no gene assigned.
- 42 GTP C10H12N5O14P3 + 84 H2O + tl_term_b2917_42_rib_cplx2 -> 42 EF-G.GDP + 42 EF-Tu.GDP + 42 RF2_mono_inact + 42 RF3_mono.GDP_inact + 42 Rrf_mono_inact + 42 asp1_tRNA + 42 b2917 [aa] + b2917_mRNA_2 + 42 GDP C10H12N5O11P2 + 126 H+ + 126 Phosphate + 42 rib_70. tl_term_b2917_42_rib_RF2_2, no gene assigned.
- 19 RF1_mono + 19 RF3_mono.GDP + 19 Rrf_mono + rib_70_elo2_b2918_19_cplx <-> tl_term_b2918_19_rib_cplx. tl_term_b2918_19_rib1, no gene assigned.
- 19 GTP C10H12N5O14P3 + 38 H2O + tl_term_b2918_19_rib_cplx -> 19 EF-G.GDP + 19 EF-Tu.GDP + 19 RF1_mono_inact + 19 RF3_mono.GDP_inact + 19 Rrf_mono_inact + 19 asp1_tRNA + 19 b2918 [aa] + b2918_mRNA_2 + 19 GDP C10H12N5O11P2 + 57 H+ + 57 Phosphate + 19 rib_70. tl_term_b2918_19_rib2, no gene assigned.
- b2918_mRNA_2 -> b2918_mRNA_1 + b2918_min_slack + b2918_max_slack. b2918_CONV2, no gene assigned.
- 19 RF2_mono + 19 RF3_mono.GDP + 19 Rrf_mono + rib_70_elo2_b2918_19_cplx <-> tl_term_b2918_19_rib_cplx2. tl_term_b2918_19_rib_RF2_1, no gene assigned.
- 19 GTP C10H12N5O14P3 + 38 H2O + tl_term_b2918_19_rib_cplx2 -> 19 EF-G.GDP + 19 EF-Tu.GDP + 19 RF2_mono_inact + 19 RF3_mono.GDP_inact + 19 Rrf_mono_inact + 19 asp1_tRNA + 19 b2918 [aa] + b2918_mRNA_2 + 19 GDP C10H12N5O11P2 + 57 H+ + 57 Phosphate + 19 rib_70. tl_term_b2918_19_rib_RF2_2, no gene assigned.
- RF1_mono + RF3_mono.GDP + Rrf_mono + rib_70_elo2_b2918_1_cplx <-> tl_term_b2918_1_rib_cplx. tl_term_b2918_1_rib1, no gene assigned.
- GTP C10H12N5O14P3 + 2 H2O + tl_term_b2918_1_rib_cplx -> EF-G.GDP + EF-Tu.GDP + RF1_mono_inact + RF3_mono.GDP_inact + Rrf_mono_inact + asp1_tRNA + b2918 [aa] + b2918_mRNA_2 + GDP C10H12N5O11P2 + 3 H+ + 3 Phosphate + rib_70. tl_term_b2918_1_rib2, no gene assigned.
- RF2_mono + RF3_mono.GDP + Rrf_mono + rib_70_elo2_b2918_1_cplx <-> tl_term_b2918_1_rib_cplx2. tl_term_b2918_1_rib_RF2_1, no gene assigned.
- GTP C10H12N5O14P3 + 2 H2O + tl_term_b2918_1_rib_cplx2 -> EF-G.GDP + EF-Tu.GDP + RF2_mono_inact + RF3_mono.GDP_inact + Rrf_mono_inact + asp1_tRNA + b2918 [aa] + b2918_mRNA_2 + GDP C10H12N5O11P2 + 3 H+ + 3 Phosphate + rib_70. tl_term_b2918_1_rib_RF2_2, no gene assigned.
- 9 RF1_mono + 9 RF3_mono.GDP + 9 Rrf_mono + rib_70_elo2_b2918_9_cplx <-> tl_term_b2918_9_rib_cplx. tl_term_b2918_9_rib1, no gene assigned.
- 9 GTP C10H12N5O14P3 + 18 H2O + tl_term_b2918_9_rib_cplx -> 9 EF-G.GDP + 9 EF-Tu.GDP + 9 RF1_mono_inact + 9 RF3_mono.GDP_inact + 9 Rrf_mono_inact + 9 asp1_tRNA + 9 b2918 [aa] + b2918_mRNA_2 + 9 GDP C10H12N5O11P2 + 27 H+ + 27 Phosphate + 9 rib_70. tl_term_b2918_9_rib2, no gene assigned.
- 9 RF2_mono + 9 RF3_mono.GDP + 9 Rrf_mono + rib_70_elo2_b2918_9_cplx <-> tl_term_b2918_9_rib_cplx2. tl_term_b2918_9_rib_RF2_1, no gene assigned.
- 9 GTP C10H12N5O14P3 + 18 H2O + tl_term_b2918_9_rib_cplx2 -> 9 EF-G.GDP + 9 EF-Tu.GDP + 9 RF2_mono_inact + 9 RF3_mono.GDP_inact + 9 Rrf_mono_inact + 9 asp1_tRNA + 9 b2918 [aa] + b2918_mRNA_2 + 9 GDP C10H12N5O11P2 + 27 H+ + 27 Phosphate + 9 rib_70. tl_term_b2918_9_rib_RF2_2, no gene assigned.
- 15 RF1_mono + 15 RF3_mono.GDP + 15 Rrf_mono + rib_70_elo2_b2919_15_cplx <-> tl_term_b2919_15_rib_cplx. tl_term_b2919_15_rib1, no gene assigned.
- 15 GTP C10H12N5O14P3 + 30 H2O + tl_term_b2919_15_rib_cplx -> 15 EF-G.GDP + 15 EF-Tu.GDP + 15 RF1_mono_inact + 15 RF3_mono.GDP_inact + 15 Rrf_mono_inact + 15 b2919 [aa] + b2919_mRNA_2 + 15 GDP C10H12N5O11P2 + 45 H+ + 15 hisR_tRNA + 45 Phosphate + 15 rib_70. tl_term_b2919_15_rib2, no gene assigned.
- b2919_mRNA_2 -> b2919_mRNA_1 + b2919_min_slack + b2919_max_slack. b2919_CONV2, no gene assigned.
- 15 RF2_mono + 15 RF3_mono.GDP + 15 Rrf_mono + rib_70_elo2_b2919_15_cplx <-> tl_term_b2919_15_rib_cplx2. tl_term_b2919_15_rib_RF2_1, no gene assigned.
- 15 GTP C10H12N5O14P3 + 30 H2O + tl_term_b2919_15_rib_cplx2 -> 15 EF-G.GDP + 15 EF-Tu.GDP + 15 RF2_mono_inact + 15 RF3_mono.GDP_inact + 15 Rrf_mono_inact + 15 b2919 [aa] + b2919_mRNA_2 + 15 GDP C10H12N5O11P2 + 45 H+ + 15 hisR_tRNA + 45 Phosphate + 15 rib_70. tl_term_b2919_15_rib_RF2_2, no gene assigned.
- RF1_mono + RF3_mono.GDP + Rrf_mono + rib_70_elo2_b2919_1_cplx <-> tl_term_b2919_1_rib_cplx. tl_term_b2919_1_rib1, no gene assigned.
- GTP C10H12N5O14P3 + 2 H2O + tl_term_b2919_1_rib_cplx -> EF-G.GDP + EF-Tu.GDP + RF1_mono_inact + RF3_mono.GDP_inact + Rrf_mono_inact + b2919 [aa] + b2919_mRNA_2 + GDP C10H12N5O11P2 + 3 H+ + hisR_tRNA + 3 Phosphate + rib_70. tl_term_b2919_1_rib2, no gene assigned.
- RF2_mono + RF3_mono.GDP + Rrf_mono + rib_70_elo2_b2919_1_cplx <-> tl_term_b2919_1_rib_cplx2. tl_term_b2919_1_rib_RF2_1, no gene assigned.
- GTP C10H12N5O14P3 + 2 H2O + tl_term_b2919_1_rib_cplx2 -> EF-G.GDP + EF-Tu.GDP + RF2_mono_inact + RF3_mono.GDP_inact + Rrf_mono_inact + b2919 [aa] + b2919_mRNA_2 + GDP C10H12N5O11P2 + 3 H+ + hisR_tRNA + 3 Phosphate + rib_70. tl_term_b2919_1_rib_RF2_2, no gene assigned.
- 7 RF1_mono + 7 RF3_mono.GDP + 7 Rrf_mono + rib_70_elo2_b2919_7_cplx <-> tl_term_b2919_7_rib_cplx. tl_term_b2919_7_rib1, no gene assigned.
- 7 GTP C10H12N5O14P3 + 14 H2O + tl_term_b2919_7_rib_cplx -> 7 EF-G.GDP + 7 EF-Tu.GDP + 7 RF1_mono_inact + 7 RF3_mono.GDP_inact + 7 Rrf_mono_inact + 7 b2919 [aa] + b2919_mRNA_2 + 7 GDP C10H12N5O11P2 + 21 H+ + 7 hisR_tRNA + 21 Phosphate + 7 rib_70. tl_term_b2919_7_rib2, no gene assigned.